Unassigned in Escherichia coli FRIK920
Subsystem of AGORA2 Escherichia coli FRIK920, a genome-scale metabolic model of Escherichia coli FRIK920, version 2.01. It holds 5 reactions and 9 genes.

reaction | equation | compartment | EC | gene rule | PMID
Propanoate:CoA ligase (AMP-forming) irreversible | ATP + H+ + Propionate → Propinol adenylate + Diphosphate | cytosol | - | ECFRIK920_RS27840 or WP_000078217.1 | -
Propinol Adenylate:Coa Ligase (AMP-Forming) Ec:6.2.1.17 Ec:6.2.1.1 | Propinol adenylate + CoA ⇌ AMP + H+ + Propanoyl-CoA | cytosol | 6.2.1.17 | ECFRIK920_RS27840 or WP_000078217.1 | -
ATP:(R)-Glycerate 3-Phosphotransferase Ec:2.7.1.31 | ATP + D-glycerate → 3-Phospho-D-glycerate + ADP + H+ | cytosol | 2.7.1.31 | (ECFRIK920_RS04470 or WP_001301934.1 or WP_000706349.1) or (ECFRIK920_RS12625 or WP_001302086.1 or ECFRIK920_RS18195) | -
Isocitrate:NADP+ Oxidoreductase (Decarboxylating) Ec:1.1.1.42 | Isocitrate + NADP+ ⇌ oxalatosuccinate(3-) + H+ + NADPH | cytosol | 1.1.1.42 | ECFRIK920_RS09660 | -
Oxalosuccinate:NADP+ Oxidoreductase (Decarboxylating) Ec:1.1.1.42 | oxalatosuccinate(3-) + H+ → 2-Oxoglutarate + CO2 | cytosol | 1.1.1.42 | ECFRIK920_RS09660 | -